Pathway: Ascorbate and aldarate metabolism - Bacillus sp. H15-1
KEGG pathway bach00053
Organism: Bacillus sp. H15-1 (Prokaryotes > Bacteria > Bacilli > Bacillus)
Genes are placed on KEGG's reference pathway by orthology. The organism may not use every step.
Only part of this genome's gene assignments is listed here.
Class: Metabolism > Carbohydrate metabolism

Reactions
Ascorbate => L-Ascorbate 6-phosphate. Protein N(pi)-phospho-L-histidine + Ascorbate <=> Protein histidine + L-Ascorbate 6-phosphate (R07671, EC 2.7.1.194). Catalysed by ascorbate PTS system EIIC component: BSZ43_02530.
